iJL197 (jclachance/iJL208): Pentose Phosphate Pathway
Organism: an organism or community that the file does not name
5 reactions and 5 genes.

- 6-phospho-D-glucono-1,5-lactone + H2O => 6-Phospho-D-gluconate + H+ in the cytosol. 6-phosphogluconolactonase (EC 3.1.1.31), encoded by Mfl031. Closed in the default model.
- alpha-D-Ribose 5-phosphate <=> D-Ribulose 5-phosphate in the cytosol. ribose-5-phosphate isomerase (EC 5.3.1.6), encoded by Mfl105.
- D-Ribulose 5-phosphate <=> D-Xylulose 5-phosphate in the cytosol. ribulose 5-phosphate 3-epimerase (EC 5.1.3.1), encoded by Mfl223 or Mfl640.
- alpha-D-Ribose 5-phosphate + D-Xylulose 5-phosphate => Glyceraldehyde 3-phosphate + Sedoheptulose 7-phosphate in the cytosol. transketolase (EC 2.2.1.1), encoded by Mfl349. Closed in the default model.
- D-Erythrose 4-phosphate + D-Xylulose 5-phosphate => D-Fructose 6-phosphate + Glyceraldehyde 3-phosphate in the cytosol. transketolase (EC 2.2.1.1), encoded by Mfl349. Closed in the default model.